Phenylpropanoid biosynthesis in Peptacetobacter hiranonis
Subsystem of 89152.14 (emmamglass/ProbioticsAndWomensHealth), a genome-scale metabolic model of Peptacetobacter hiranonis. It holds 4 reactions and 3 genes.
The model file names no subsystems; reactions are grouped by the subsystem or pathway that their identifiers have in BiGG, VMH, KEGG or MetaCyc, so a group may be only a fragment of its pathway.
The model names genes by KEGG entries, such as din:Selin_2041. These are probably homologs, not this organism's own genes.

- 4-Coumarate + H+ => 4-Vinylphenol + CO2 in the cytosol. phenylacrylic acid decarboxylase (EC 4.1.1.-), encoded by din:Selin_2041.
- Caffeate + H+ => 3,4-Dihydroxystyrene + CO2 in the cytosol. rxn02415 (EC 4.1.1.-), encoded by din:Selin_2041.
- beta-D-Glucosyl-2-coumarinate + H2O <=> 2-Coumarinate + beta-D-Glucose in the cytosol. Beta-D-Glucosyl-2-Coumarinate Glucohydrolase (EC 3.2.1.21), encoded by now:GBF35_11770.
- 5-Hydroxyferuloyl-CoA + S-Adenosyl-L-methionine <=> Sinapoyl-CoA + S-Adenosyl-homocysteine + H+ in the cytosol. S-Adenosyl-L-Methionine:Caffeoyl-Coa 3-O-Methyltransferase (EC 2.1.1.104), encoded by bce:BC4378.

Genes: din:Selin_2041, now:GBF35_11770, bce:BC4378